AGORA2 Enterobacter cloacae subsp cloacae ATCC 13047: Aminosugar metabolism
Organism: Enterobacter cloacae subsp cloacae ATCC 13047
24 reactions and 33 genes.

1. N-Acyl-D-glucosamine 2-epimerase (AGE)
   N-Acyl-D-glucosamine ⇌ N-Acyl-D-mannosamine  (cytosol)
   Genes: YP_003613152.1

2. Hexosaminidase (AHEXASE3), EC 3.2.1.52
   N,N-diacetylchitobiose + Water ⇌ 2 N-acetyl-D-glucosamine  (cytosol)
   Genes: ECL_00661 or YP_003613021.1
   MetaNetX MNXR5635

3. N-Acetylglucosamine 2-Epimerase (ACGAM2E), EC 5.1.3.8
   N-acetyl-D-glucosamine ⇌ N-acetyl-D-mannosamine  (cytosol)
   Genes: YP_003615576.1 or YP_003613152.1
   KEGG R01207; MetaNetX MNXR95247

4. N-acetylneuraminate synthase (ACNAMS), EC 2.5.1.56, 4.1.3.19
   N-acetyl-D-mannosamine + Water + Phosphoenolpyruvate → N-acetylneuraminate + hydrogenphosphate  (cytosol)
   Genes: ECL_03360
   MetaNetX MNXR26433

5. CMP Sialic Acid Synthase (CMPSAS), EC 2.7.7.43
   N-acetylneuraminate + CTP → CMP-N-acetyl-beta-neuraminate(2-) + Diphosphate  (cytosol)
   Genes: ECL_03362
   MetaNetX MNXR68555

6. N-Acetyl-D-Mannosamine Kinase (AMANK), EC 2.7.1.60
   N-acetyl-D-mannosamine + ATP → N-acetyl-D-mannosamine 6-phosphate(2-) + ADP + proton  (cytosol)
   Genes: ECL_03790
   Rhea 25256; KEGG R02705; MetaNetX MNXR95805

7. N-acetylmannosamine 6-phosphate epimerase (AMANAPEr), EC 5.1.3.9
   N-acetyl-D-mannosamine 6-phosphate(2-) ⇌ N-acetyl-D-glucosamine 6-phosphate(2-)  (cytosol)
   Genes: ECL_04109
   MetaNetX MNXR81674

8. Phosphoacetylglucosamine Mutase (ACGAMPM), EC 5.4.2.3
   N-acetyl-D-glucosamine 6-phosphate(2-) ⇌ N-Acetyl-D-glucosamine 1-phosphate  (cytosol)
   Genes: ECL_00795 or YP_003611308.1
   MetaNetX MNXR95250

9. UDP-N-Acetylglucosamine Diphosphorylase (UAGDP), EC 2.7.7.23
   N-Acetyl-D-glucosamine 1-phosphate + proton + UTP → Diphosphate + UDP-N-acetyl-alpha-D-glucosamine(2-)  (cytosol)
   Genes: 716541.4.5281_5_4.peg
   MetaNetX MNXR105033

10. UDP-N-acetylglucosamine 2-epimerase (UAG2E), EC 5.1.3.14
   UDP-N-acetyl-alpha-D-glucosamine(2-) ⇌ UDP-N-acetyl-D-mannosamine  (cytosol)
   Genes: ECL_04999 or YP_003615470.1
   MetaNetX MNXR55976

11. UDP-N-acetyl-D-mannosamine oxidoreductase (UACMAMO), EC 1.1.1.336
   Water + 2 Nicotinamide adenine dinucleotide + UDP-N-acetyl-D-mannosamine → 3 proton + 2 Nicotinamide adenine dinucleotide - reduced + UDP-N-acetyl-D-mannosaminouronate  (cytosol)
   Genes: ECL_04998 or YP_003615469.1
   MetaNetX MNXR55975

12. UDP-N-acetyl-D-glucosamine 2-epimerase (Hydrolysis) (UAG2EMA), EC 3.2.1.183, 5.1.3.14, 5.1.3.7
   Water + UDP-N-acetyl-alpha-D-glucosamine(2-) ⇌ N-acetyl-D-mannosamine + proton + UDP  (cytosol)
   Genes: ECL_04999 or YP_003615470.1
   KEGG R00414; MetaNetX MNXR105025

13. UDP-N-Acetylglucosamine 4-Epimerase (UAG4E), EC 5.1.3.7
   UDP-N-acetyl-alpha-D-glucosamine(2-) ⇌ UDP-N-acetyl-D-galactosamine(2-)  (cytosol)
   Genes: ECL_02978 or ECL_02978
   MetaNetX MNXR55978

14. UDP-N-acetylglucosamine acyltransferase (UAGAAT), EC 2.3.1.129
   (R)-3-Hydroxytetradecanoyl-[acyl-carrier protein] + UDP-N-acetyl-alpha-D-glucosamine(2-) ⇌ acyl carrier protein + UDP-3-O-(3-hydroxytetradecanoyl)-N-acetylglucosamine  (cytosol)
   Genes: ECL_00984 or YP_003611496.1
   MetaNetX MNXR38095

15. UDP-N-acetylglucosamine 1-carboxyvinyltransferase (EC 2.5.1.7) (UAGCVT_r)
   Phosphoenolpyruvate + UDP-N-acetyl-alpha-D-glucosamine(2-) ⇌ hydrogenphosphate + UDP-N-acetyl-3-O-(1-carboxyvinyl)-D-glucosamine  (cytosol)
   Genes: YP_003615048.1 or ECL_04571
   MetaNetX MNXR55980

16. N-Acetylglucosamine-6-Phosphate Deacetylase (AGDC), EC 3.5.1.25
   N-acetyl-D-glucosamine 6-phosphate(2-) + Water → Acetate + D-Glucosamine 6-phosphate  (cytosol)
   Genes: YP_003615002.1 or ECL_03038 or YP_003613523.1
   Rhea 22939; KEGG R02059; MetaNetX MNXR95528

17. Glucosamine-6-Phosphate Deaminase (G6PDA), EC 3.5.99.6
   D-Glucosamine 6-phosphate + Water → D-Fructose 6-phosphate + Ammonium  (cytosol)
   Genes: (ECL_03037 or YP_003613522.1) or YP_003611006.1
   Rhea 12175; KEGG R00765; MetaNetX MNXR99905

18. Glutamine-Fructose-6-Phosphate Transaminase (GF6PTA), EC 2.6.1.16
   D-Fructose 6-phosphate + L-glutamine → D-Glucosamine 6-phosphate + L-glutamate  (cytosol)
   Genes: 716541.4.5282.peg
   MetaNetX MNXR100107

19. N-Acetylglucosamine Kinase (ACGAMK), EC 2.7.1.59
   N-acetyl-D-glucosamine + ATP → N-acetyl-D-glucosamine 6-phosphate(2-) + ADP + proton  (cytosol)
   Rhea 17420; KEGG R01201; MetaNetX MNXR95249

20. CDPglucose 4,6-hydro-lyase (CDPGHL), EC 4.2.1.45
   CDPglucose → CDP-4-dehydro-6-deoxy-D-glucose + Water  (cytosol)
   Genes: YP_003613450.1 or ECL_02965
   MetaNetX MNXR15051

21. UDPglucosamine 4-epimerase (G4E)
   UDP-glucosamine ⇌ UDP-galactosamine  (cytosol)
   Genes: ECL_02978

22. Galactosamine-6-phosphate deaminase (GALAM6PDA)
   D-galactosamine-6-phosphate + Water → Ammonium + D-Tagatose 6-phosphate  (cytosol)
   Genes: YP_003614970.1 or YP_003612677.1

23. Hexokinase (D-Glucosamine:ATP) (HEX10), EC 2.7.1.1, 2.7.1.8
   ATP + D-Glucosamine → ADP + D-Glucosamine 6-phosphate + proton  (cytosol)
   Rhea 10951; KEGG R01961; MetaNetX MNXR100613

24. UDPgalactopyranose mutase (UDPGALM), EC 5.4.99.9
   UDP-D-galactose(2-) → UDP-D-galacto-1,4-furanose  (cytosol)
   Genes: ECL_03354 or YP_003613837.1
   MetaNetX MNXR55999

Genes: YP_003615576.1, YP_003613152.1, ECL_00795, YP_003611308.1, ECL_03360, YP_003615002.1, ECL_03038, YP_003613523.1, ECL_00661, YP_003613021.1, ECL_04109, ECL_03790, YP_003613450.1, ECL_02965, ECL_03362, ECL_02978, ECL_03037, YP_003613522.1, YP_003611006.1, YP_003614970.1, YP_003612677.1, 716541.4.5282.peg, ECL_04998, YP_003615469.1, ECL_04999, YP_003615470.1, ECL_00984, YP_003611496.1, YP_003615048.1, ECL_04571, 716541.4.5281_5_4.peg, ECL_03354, YP_003613837.1